Fructose and mannose metabolism in Pseudomonas aeruginosa AH16
Subsystem of AGORA2 Pseudomonas aeruginosa AH16, a genome-scale metabolic model of Pseudomonas aeruginosa AH16, version 2.01. It holds 20 reactions and 37 genes.
Reactions are grouped by the subsystem they have in other AGORA2 strains.

1. ATP:erythritol 4-phosphotransferase (ETLPT)
   ATP + Erythritol ⇌ ADP + D-Erythritol 4-phosphate  (cytoplasm)
   Genes: B223_RS0131165 or WP_003092161.1 or B223_RS0131180 or WP_003092168.1 or WP_003122935.1

2. D-Fructose 1-Phosphate D-Glyceraldehyde-3-Phosphate-Lyase (FBA2), EC 4.1.2.13
   D-Fructose 1-phosphate ⇌ Dihydroxyacetone phosphate + D-Glyceraldehyde  (cytoplasm)
   Genes: B223_RS0102860

3. Rhamnulose-1-phosphate aldolase (RMPA), EC 4.1.2.19
   L-Rhamnulose 1-phosphate ⇌ Dihydroxyacetone phosphate + (S)-lactaldehyde  (cytoplasm)
   Genes: B223_RS0109915 or B223_RS0113770

4. Triokinase (TRIOK), EC 2.7.1.28
   ATP + D-Glyceraldehyde → ADP + Glyceraldehyde 3-phosphate + H+  (cytoplasm)
   Genes: B223_RS0127405

5. Fructose-2, 6-Bisphosphate 2-Phosphatase (FBP26), EC 3.1.3.46
   beta-D-fructofuranose 2,6-bisphosphate(4-) + H2O → D-Fructose 6-phosphate + phosphate  (cytoplasm)
   Genes: WP_003106611.1

6. ADP:D-fructose-6-phosphate 1-phosphotransferase (ADP1P)
   ADP + D-Fructose 6-phosphate ⇌ AMP + D-Fructose 1,6-bisphosphate + H+  (cytoplasm)
   Genes: B223_RS0128050 or WP_012614244.1

7. D-Fructose-6-phosphate D-erythrose-4-phosphate-lyase (F6PE4PL), EC 4.1.2.22
   D-Fructose 6-phosphate + phosphate → Acetyl phosphate + D-Erythrose 4-phosphate + H2O  (cytoplasm)
   Genes: B223_RS0113770 or B223_RS0109915

8. mannitol-1-phosphate 5-dehydrogenase (M1PD), EC 1.1.1.17
   D-Mannitol 1-phosphate + NAD+ ⇌ D-Fructose 6-phosphate + H+ + NADH  (cytoplasm)

9. Mannose-6-Phosphate Isomerase (MAN6PI), EC 5.3.1.8
   D-Mannose 6-phosphate ⇌ D-Fructose 6-phosphate  (cytoplasm)
   Genes: B223_RS0126180 or B223_RS0108035 or B223_RS0110480 or B223_RS0127625

10. Fucokinase (FK), EC 2.7.1.52
   ATP + L-fucose → ADP + L-Fucose 1-phosphate + H+  (cytoplasm)
   Genes: WP_003119535.1 or B223_RS0130535

11. mannose-1-phosphate guanylyltransferase (MAN1PT), EC 2.7.7.13
   GTP + H+ + D-Mannose 1-phosphate → GDP-alpha-D-mannose(2-) + Diphosphate  (cytoplasm)
   Genes: WP_016852410.1 or WP_016852410.1

12. GDP-D-mannose:NAD+ 6-oxidoreductase (ALGD), EC 1.1.1.132
   GDP-alpha-D-mannose(2-) + H2O + 2 NAD+ ⇌ GDP-D-mannuronate + 3 H+ + 2 NADH  (cytoplasm)
   Genes: WP_003110461.1 or B223_RS0110535 or B223_RS0110535 or WP_003110461.1

13. GDP-D-Mannose Dehydratase (GMAND), EC 4.2.1.47
   GDP-alpha-D-mannose(2-) → GDP-4-dehydro-6-deoxy-alpha-D-mannose(2-) + H2O  (cytoplasm)
   Genes: B223_RS0108045 or WP_016852279.1 or B223_RS0108040

14. Mannose-1-Phosphate Guanylyltransferase (GDP) (MAN1PT2), EC 2.7.7.22
   GDP + H+ + D-Mannose 1-phosphate → GDP-alpha-D-mannose(2-) + phosphate  (cytoplasm)
   Genes: B223_RS0108035 or B223_RS0110480 or B223_RS0127625 or B223_RS0127625 or B223_RS0110480 or B223_RS0108035

15. D-mannitol dehydrogenase (MANAD_D), EC 1.1.1.67, 1.1.1.11
   D-Mannitol + NAD+ ⇌ D-Fructose + H+ + NADH  (cytoplasm)
   Genes: B223_RS0128640

16. Hexokinase (D-Fructose:ATP) (HEX7), EC 2.7.1.1, 2.7.1.4
   ATP + D-Fructose → ADP + D-Fructose 6-phosphate + H+  (cytoplasm)
   Genes: B223_RS0128650 or WP_016561907.1

17. xylose isomerase (XYLI2), EC 5.3.1.5
   D-glucose ⇌ D-Fructose  (cytoplasm)
   Genes: WP_003100194.1 or B223_RS0116705

18. mannitol:NAD+ 1-oxidoreductase (MNLOR)
   D-Mannitol + NAD+ ⇌ H+ + D-Mannose + NADH  (cytoplasm)
   Genes: WP_003105368.1

19. Phosphomannomutase (PMANM), EC 5.4.2.8
   D-Mannose 1-phosphate ⇌ D-Mannose 6-phosphate  (cytoplasm)
   Genes: B223_RS0124260 or WP_016852264.1 or B223_RS0102130

20. salicylaldehyde:NAD+ oxidoreductase (SCALDOR)
   H2O + NAD+ + Salicylaldehyde ⇌ 2 H+ + NADH + Salicylic acid, o-Hydroxybenzoic acid  (cytoplasm)
   Genes: B223_RS0128450 or WP_003111187.1 or B223_RS0119680 or WP_003102868.1

Genes: B223_RS0128050, WP_012614244.1, WP_003110461.1, B223_RS0110535, B223_RS0131165, WP_003092161.1, B223_RS0131180, WP_003092168.1, WP_003122935.1, B223_RS0113770, B223_RS0109915, B223_RS0102860, WP_003106611.1, WP_003119535.1, B223_RS0130535, B223_RS0108045, WP_016852279.1, B223_RS0108040, B223_RS0128650, WP_016561907.1, WP_016852410.1, B223_RS0108035, B223_RS0110480, B223_RS0127625, B223_RS0126180, B223_RS0128640, WP_003105368.1, B223_RS0124260, WP_016852264.1, B223_RS0102130, B223_RS0128450, WP_003111187.1, B223_RS0119680, WP_003102868.1, B223_RS0127405, WP_003100194.1, B223_RS0116705